AGORA2 Escherichia coli DEC11B: Peptide metabolism
Organism: Escherichia coli DEC11B
18 reactions and 10 genes.

1. Hydrolysis of L-alanyl-L-aspartate (ALAASP1c), EC 3.4.11.23
   L-alanyl-L-aspartate + Water <-> L-alanine + L-aspartate  (cytosol)
   Genes: (BD59_RS23810 or WP_001018194.1) or BD59_RS01285 or BD59_RS11560 or BD59_RS19885 or BD59_RS23355 or BD59_RS20410 or (WP_000133579.1 or BD59_RS10660) or (BD59_RS01100 or BD59_RS20410)
   MetaNetX MNXR63966

2. Hydrolysis of L-alanyl-L-glutamine (ALAGLN1c), EC 3.4.11.23
   L-alanyl-L-glutamine + Water <-> L-alanine + L-glutamine  (cytosol)
   Genes: (BD59_RS23810 or WP_001018194.1) or BD59_RS01285 or BD59_RS11560 or BD59_RS19885 or BD59_RS23355 or BD59_RS20410 or (BD59_RS10660 or WP_000133579.1) or (BD59_RS20410 or BD59_RS01100)
   MetaNetX MNXR63967

3. Hydrolysis of L-alanyl-L-glutamate (ALAGLU1c), EC 3.4.11.23
   L-alanyl-L-glutamate + Water <-> L-alanine + L-glutamate  (cytosol)
   Genes: (WP_001018194.1 or BD59_RS23810) or BD59_RS01285 or BD59_RS11560 or BD59_RS19885 or BD59_RS23355 or BD59_RS20410 or (BD59_RS10660 or WP_000133579.1) or (BD59_RS20410 or BD59_RS01100)
   MetaNetX MNXR46338

4. Hydrolysis of L-alanylglycine (ALAGLY1c), EC 3.4.11.23
   L-alanylglycine + Water <-> L-alanine + Glycine  (cytosol)
   Genes: (WP_001018194.1 or BD59_RS23810) or BD59_RS01285 or BD59_RS11560 or BD59_RS19885 or BD59_RS23355 or BD59_RS20410 or (BD59_RS10660 or WP_000133579.1) or (BD59_RS20410 or BD59_RS01100)
   MetaNetX MNXR63968

5. Hydrolysis of L-alanyl-L-histidine (ALAHIS1c), EC 3.4.11.23
   L-alanyl-L-histidine + Water <-> L-alanine + L-histidine  (cytosol)
   Genes: (BD59_RS23810 or WP_001018194.1) or BD59_RS01285 or BD59_RS11560 or BD59_RS19885 or BD59_RS23355 or BD59_RS20410 or (WP_000133579.1 or BD59_RS10660) or (BD59_RS01100 or BD59_RS20410)
   MetaNetX MNXR63969

6. Hydrolysis of L-alanyl-L-leucine (ALALEU1c), EC 3.4.11.23
   L-alanyl-L-leucine + Water <-> L-alanine + L-leucine  (cytosol)
   Genes: (BD59_RS23810 or WP_001018194.1) or BD59_RS01285 or BD59_RS11560 or BD59_RS19885 or BD59_RS23355 or BD59_RS20410 or (WP_000133579.1 or BD59_RS10660) or (BD59_RS01100 or BD59_RS20410)
   MetaNetX MNXR14387

7. Hydrolysis of L-alanyl-L-threonine (ALATHR1c), EC 3.4.11.23
   L-alanyl-L-threonine + Water <-> L-alanine + L-threonine  (cytosol)
   Genes: (WP_001018194.1 or BD59_RS23810) or BD59_RS01285 or BD59_RS11560 or BD59_RS19885 or BD59_RS23355 or BD59_RS20410 or (BD59_RS10660 or WP_000133579.1) or (BD59_RS20410 or BD59_RS01100)
   MetaNetX MNXR80879

8. Hydrolysis of L-methionyl-L-alanine (METALA1c), EC 3.4.11.23
   Water + L-methionyl-L-alanine <-> L-alanine + L-methionine  (cytosol)
   Genes: (WP_001018194.1 or BD59_RS23810) or BD59_RS01285 or BD59_RS11560 or BD59_RS19885 or BD59_RS23355 or BD59_RS20410 or (WP_000133579.1 or BD59_RS10660) or (BD59_RS01100 or BD59_RS20410)
   MetaNetX MNXR80876

9. Hydrolysis of Glycyl-L-methionine (GLYMET1c), EC 3.4.11.23
   Glycyl-L-methionine + Water <-> Glycine + L-methionine  (cytosol)
   Genes: (BD59_RS23810 or WP_001018194.1) or BD59_RS01285 or BD59_RS11560 or BD59_RS19885 or BD59_RS23355 or BD59_RS20410 or (BD59_RS10660 or WP_000133579.1) or (BD59_RS01100 or BD59_RS20410)
   MetaNetX MNXR63965

10. Hydrolysis of Glycyl-L-asparagine (GLYASN1c), EC 3.4.11.23
   Glycyl-L-asparagine + Water <-> L-asparagine + Glycine  (cytosol)
   Genes: (BD59_RS23810 or WP_001018194.1) or BD59_RS01285 or BD59_RS11560 or BD59_RS19885 or BD59_RS23355 or BD59_RS20410 or (BD59_RS10660 or WP_000133579.1) or (BD59_RS01100 or BD59_RS20410)
   MetaNetX MNXR63971

11. Hydrolysis of Glycyl-L-aspartate (GLYASP1c), EC 3.4.11.23
   Glycyl-L-aspartate + Water <-> L-aspartate + Glycine  (cytosol)
   Genes: (BD59_RS23810 or WP_001018194.1) or BD59_RS01285 or BD59_RS11560 or BD59_RS19885 or BD59_RS23355 or BD59_RS20410 or (BD59_RS10660 or WP_000133579.1) or (BD59_RS20410 or BD59_RS01100)
   MetaNetX MNXR63975

12. Hydrolysis of Glycyl-L-glutamine (GLYGLN1c), EC 3.4.11.23
   Glycyl-L-glutamine + Water <-> L-glutamine + Glycine  (cytosol)
   Genes: (WP_001018194.1 or BD59_RS23810) or BD59_RS01285 or BD59_RS11560 or BD59_RS19885 or BD59_RS23355 or BD59_RS20410 or (WP_000133579.1 or BD59_RS10660) or (BD59_RS20410 or BD59_RS01100)
   MetaNetX MNXR63972

13. Hydrolysis of Glycyl-L-glutamate (GLYGLU1c), EC 3.4.11.23
   Glycyl-L-glutamate + Water <-> L-glutamate + Glycine  (cytosol)
   Genes: (BD59_RS23810 or WP_001018194.1) or BD59_RS01285 or BD59_RS11560 or BD59_RS19885 or BD59_RS23355 or BD59_RS20410 or (WP_000133579.1 or BD59_RS10660) or (BD59_RS01100 or BD59_RS20410)
   MetaNetX MNXR63973

14. Hydrolysis of Glycylleucine (GLYLEUHYDROc), EC 3.4.11.2
   Glycylleucine + Water <-> Glycine + L-leucine  (cytosol)
   Genes: (WP_001018194.1 or BD59_RS23810) or BD59_RS01285 or BD59_RS11560 or BD59_RS19885 or BD59_RS23355 or BD59_RS20410 or (WP_000133579.1 or BD59_RS10660) or (BD59_RS01100 or BD59_RS20410)
   MetaNetX MNXR100349

15. Hydrolysis of Glycylphenylalanine (GLYPHEHYc), EC 3.4.11.2
   Glycylphenylalanine + Water <-> Glycine + L-phenylalanine  (cytosol)
   Genes: (WP_001018194.1 or BD59_RS23810) or BD59_RS01285 or BD59_RS11560 or BD59_RS19885 or BD59_RS23355 or BD59_RS20410 or (BD59_RS10660 or WP_000133579.1) or (BD59_RS01100 or BD59_RS20410)
   MetaNetX MNXR100357

16. Hydrolysis of Prolylglycine (GLYPROPRO1c), EC 3.4.13.18
   Glycylproline + Water <-> Glycine + L-proline  (cytosol)
   Genes: (WP_001018194.1 or BD59_RS23810) or BD59_RS01285 or BD59_RS11560 or BD59_RS19885 or BD59_RS23355 or BD59_RS20410 or (BD59_RS10660 or WP_000133579.1) or (BD59_RS01100 or BD59_RS20410)
   MetaNetX MNXR100360

17. Hydrolysis of Glycyl-L-tyrosine (GLYTYR1c), EC 3.4.11.23
   Glycyl-L-tyrosine + Water <-> Glycine + L-tyrosine  (cytosol)
   Genes: (WP_001018194.1 or BD59_RS23810) or BD59_RS01285 or BD59_RS11560 or BD59_RS19885 or BD59_RS23355 or BD59_RS20410 or (BD59_RS10660 or WP_000133579.1) or (BD59_RS20410 or BD59_RS01100)
   MetaNetX MNXR29607

18. Gly-Cys aminopeptidase (AMPTASEGC)
   Gly-Cys + Water -> L-cysteine + Glycine  (cytosol)
   Genes: (WP_001018194.1 or BD59_RS23810) or BD59_RS01285 or BD59_RS11560 or BD59_RS19885 or BD59_RS23355 or BD59_RS20410 or (WP_000133579.1 or BD59_RS10660) or (BD59_RS01100 or BD59_RS20410)
   MetaNetX MNXR29604

Genes: BD59_RS23810, WP_001018194.1, BD59_RS01285, BD59_RS11560, BD59_RS19885, BD59_RS23355, BD59_RS20410, WP_000133579.1, BD59_RS10660, BD59_RS01100